One subsystem of filtered-Reactions.tbl (DriesClose/Validation-PaRMMoSaHN), a genome-scale metabolic model of an organism or community that the file does not name: 4 reactions and 5 genes.

1. ATP:carbamate phosphotransferase, EC 2.7.2.2
   CO2 + ATP + NH3 <-> 2 H+ + ADP + Carbamoylphosphate  (cytosol)
   Genes: KDHFCO_11985 or KDHFCO_11990

2. ATP:carbamate phosphotransferase, EC 2.7.2.2
   ATP + Carbamate <-> ADP + Carbamoylphosphate  (cytosol)
   Genes: KDHFCO_11985 or KDHFCO_11990

3. Carbamoyl-phosphate:L-ornithine carbamoyltransferase, EC 2.1.3.3
   Carbamoylphosphate + Ornithine -> Phosphate + H+ + Citrulline  (cytosol)
   Genes: KDHFCO_09115 or KDHFCO_12000

4. L-Arginine iminohydrolase, EC 3.5.3.6
   H2O + L-Arginine -> Citrulline + NH3  (cytosol)
   Genes: KDHFCO_12005

Genes: KDHFCO_11985, KDHFCO_11990, KDHFCO_12005, KDHFCO_09115, KDHFCO_12000

Subsystem: ARGDEGRAD-PWY2